Metabolic pathways - Stenotrophomonas sp. Pemsol (part 6 of 7)
KEGG pathway steo01100
Organism: Stenotrophomonas sp. Pemsol (Prokaryotes > Bacteria > other Gammaproteobacteria > Stenotrophomonas)
Projected from a reference pathway through KEGG orthologs, so not all of it need apply to this organism.
Only part of this genome's gene assignments is listed here.

Further reactions
- Tetrahydrofolate <=> 10-Formyltetrahydrofolate. 10-Formyltetrahydrofolate + H2O <=> Formate + Tetrahydrofolate (R00944, EC 3.5.1.10). Catalysed by formyltetrahydrofolate deformylase: purU (PEM_19580).
- Folinic acid <=> 5,10-Methenyltetrahydrofolate. ATP + Folinic acid + H+ <=> ADP + Orthophosphate + 5,10-Methenyltetrahydrofolate (R02301, EC 6.3.3.2). Catalysed by 5-formyltetrahydrofolate cyclo-ligase: PEM_13985.
- Tetrahydrofolate <=> 10-Formyltetrahydrofolate. L-Methionyl-tRNA + 10-Formyltetrahydrofolate <=> Tetrahydrofolate + N-Formylmethionyl-tRNA (R03940, EC 2.1.2.9). Catalysed by methionyl-tRNA formyltransferase: PEM_15430.
- Tetrahydrofolate <=> 5,10-Methenyltetrahydrofolate. 5'-Phosphoribosylglycinamide + 5,10-Methenyltetrahydrofolate + H2O <=> 5'-Phosphoribosyl-N-formylglycinamide + Tetrahydrofolate (R04326, EC 2.1.2.2). Catalysed by phosphoribosylglycinamide formyltransferase 1: PEM_03320.
- Folate <=> Tetrahydrofolate. Tetrahydrofolate + 2 NADP+ <=> Folate + 2 NADPH + 2 H+ (R00940, EC 1.5.1.3). Catalysed by dihydrofolate reductase: PEM_01880.
- Dihydrofolate <=> Folate. Dihydrofolate + NADP+ <=> Folate + NADPH + H+ (R02236, EC 1.5.1.3). Catalysed by dihydrofolate reductase: PEM_01880.
- L-Methionine <=> Methanethiol. O-Acetyl-L-homoserine + Methanethiol <=> L-Methionine + Acetate (R00651, EC 2.5.1.49). Catalysed by O-acetylhomoserine (thiol)-lyase: PEM_13320.
- Thiosulfate <=> Sulfite. Thiosulfate + Cyanide ion <=> Sulfite + Thiocyanate (R01931, EC 2.8.1.1). Catalysed by thiosulfate/3-mercaptopyruvate sulfurtransferase: PEM_05110.
- P1,P4-Bis(5'-adenosyl)tetraphosphate <=> ADP. P1,P4-Bis(5'-adenosyl)tetraphosphate + H2O <=> 2 ADP (R00125, EC 3.6.1.41). Catalysed by bis(5'-nucleosyl)-tetraphosphatase (symmetrical): PEM_01890.
- AMP <=> Adenine. AMP + H2O <=> Adenine + D-Ribose 5-phosphate (R00182, EC 3.2.2.4). Catalysed by AMP nucleosidase: PEM_14445; pyrimidine/purine-5'-nucleotide nucleosidase: PEM_05395.
- AMP <=> Adenosine. ATP + Adenosine <=> ADP + AMP (R00185, EC 2.7.1.20). Catalysed by adenosine kinase: PEM_14865.
- Adenosine <=> Adenine. Adenosine + Orthophosphate <=> Adenine + alpha-D-Ribose 1-phosphate (R01561, EC 2.4.2.1). Catalysed by purine-nucleoside/S-methyl-5'-thioadenosine phosphorylase / adenosine deaminase: PEM_13410.
- AMP <=> Adenine. AMP + Diphosphate <=> Adenine + 5-Phospho-alpha-D-ribose 1-diphosphate (R00190, EC 2.4.2.7). Catalysed by adenine phosphoribosyltransferase: PEM_06680.
- ATP <=> AMP. ATP + H2O <=> AMP + Diphosphate (R00087, EC 3.6.1.9). Catalysed by nucleoside triphosphate diphosphatase: PEM_12820.
- dATP <=> dADP. dATP + Pyruvate <=> dADP + Phosphoenolpyruvate (R01138, EC 2.7.1.40). Catalysed by pyruvate kinase: pyk.
- dADP <=> dAMP. ATP + dAMP <=> ADP + dADP (R01547, EC 2.7.4.3). Catalysed by adenylate kinase: PEM_14090.
- dAMP <=> Deoxyadenosine. dAMP + H2O <=> Deoxyadenosine + Orthophosphate (R02088, EC 3.1.3.5). Catalysed by 5'-nucleotidase: PEM_11025; 5'/3'-nucleotidase: PEM_05795.
- Methanesulfonic acid <=> Sulfite. Methanesulfonic acid + Reduced FMN + Oxygen <=> FMN + Sulfite + H2O + Formaldehyde (R10206, EC 1.14.14.34, 1.14.14.5). Catalysed by FMN reductase: msuE (PEM_07000), msuE (PEM_08700).
- Cob(I)yrinate a,c diamide <=> Adenosyl cobyrinate a,c diamide. Cob(I)yrinate a,c diamide + ATP <=> Adenosyl cobyrinate a,c diamide + Triphosphate (R05220, EC 2.5.1.17). Catalysed by cob(I)alamin adenosyltransferase: PEM_01925.
- 1-(5'-Phosphoribosyl)-5-amino-4-imidazolecarboxamide <=> 5-Amino-4-imidazolecarboxyamide. 1-(5'-Phosphoribosyl)-5-amino-4-imidazolecarboxamide + Diphosphate <=> 5-Amino-4-imidazolecarboxyamide + 5-Phospho-alpha-D-ribose 1-diphosphate (R04378, EC 2.4.2.7). Catalysed by adenine phosphoribosyltransferase: PEM_06680.
- IMP <=> Hypoxanthine. IMP + Diphosphate <=> Hypoxanthine + 5-Phospho-alpha-D-ribose 1-diphosphate (R01132, EC 2.4.2.8). Catalysed by hypoxanthine phosphoribosyltransferase: PEM_12265.
- Dimethylallyl diphosphate <=> tRNA containing 6-isopentenyladenosine. Dimethylallyl diphosphate + tRNA adenine <=> Diphosphate + tRNA containing 6-isopentenyladenosine (R01122, EC 2.5.1.75). Catalysed by tRNA dimethylallyltransferase: PEM_05860.
- 3-Methyl-2-oxobutanoic acid <=> L-Valine. L-Valine + Pyruvate <=> 3-Methyl-2-oxobutanoic acid + L-Alanine (R01215, EC 2.6.1.66). Catalysed by alanine-synthesizing transaminase: PEM_14415.
- 3-Methyl-2-oxobutanoic acid <=> L-Valine. L-Valine + H2O + NAD+ <=> 3-Methyl-2-oxobutanoic acid + Ammonia + NADH + H+ (R01434, EC 1.4.1.9). Catalysed by leucine dehydrogenase: PEM_12195.
- 3-Methyl-2-oxobutanoic acid <=> [Dihydrolipoyllysine-residue (2-methylpropanoyl)transferase] S-(2-methylpropanoyl)dihydrolipoyllysine. 3-Methyl-2-oxobutanoic acid + Enzyme N6-(lipoyl)lysine <=> [Dihydrolipoyllysine-residue (2-methylpropanoyl)transferase] S-(2-methylpropanoyl)dihydrolipoyllysine + CO2 (R01701, EC 1.2.4.4). Catalysed by 2-oxoisovalerate dehydrogenase E1 component subunit alpha: pdhA; 2-oxoisovalerate dehydrogenase E1 component subunit beta: PEM_16845; 2-oxoisovalerate dehydrogenase E1 component: PEM_11215.
- 2-Oxobutanoate <=> 2-(alpha-Hydroxypropyl)thiamine diphosphate. 2-Oxobutanoate + Thiamin diphosphate <=> 2-(alpha-Hydroxypropyl)thiamine diphosphate + CO2 (R10996, EC 1.2.4.4). Catalysed by 2-oxoisovalerate dehydrogenase E1 component subunit alpha: pdhA; 2-oxoisovalerate dehydrogenase E1 component subunit beta: PEM_16845; 2-oxoisovalerate dehydrogenase E1 component: PEM_11215.
- 2-(alpha-Hydroxypropyl)thiamine diphosphate <=> Enzyme N6-(S-propyldihydrolipoyl)lysine. 2-(alpha-Hydroxypropyl)thiamine diphosphate + Enzyme N6-(lipoyl)lysine <=> Enzyme N6-(S-propyldihydrolipoyl)lysine + Thiamin diphosphate (R10997, EC 1.2.4.4). Catalysed by 2-oxoisovalerate dehydrogenase E1 component subunit alpha: pdhA; 2-oxoisovalerate dehydrogenase E1 component subunit beta: PEM_16845; 2-oxoisovalerate dehydrogenase E1 component: PEM_11215.
- (S)-3-Methyl-2-oxopentanoic acid <=> L-Isoleucine. L-Isoleucine + NAD+ + H2O <=> (S)-3-Methyl-2-oxopentanoic acid + Ammonia + NADH + H+ (R02196, EC 1.4.1.9). Catalysed by leucine dehydrogenase: PEM_12195.
- (S)-3-Methyl-2-oxopentanoic acid <=> [Dihydrolipoyllysine-residue (2-methylpropanoyl)transferase] S-(2-methylbutanoyl)dihydrolipoyllysine. (S)-3-Methyl-2-oxopentanoic acid + Enzyme N6-(lipoyl)lysine <=> [Dihydrolipoyllysine-residue (2-methylpropanoyl)transferase] S-(2-methylbutanoyl)dihydrolipoyllysine + CO2 (R04225, EC 1.2.4.4). Catalysed by 2-oxoisovalerate dehydrogenase E1 component subunit alpha: pdhA; 2-oxoisovalerate dehydrogenase E1 component subunit beta: PEM_16845; 2-oxoisovalerate dehydrogenase E1 component: PEM_11215.
- (S)-2-Methylbutanoyl-CoA <=> [Dihydrolipoyllysine-residue (2-methylpropanoyl)transferase] S-(2-methylbutanoyl)dihydrolipoyllysine. (S)-2-Methylbutanoyl-CoA + Enzyme N6-(dihydrolipoyl)lysine <=> CoA + [Dihydrolipoyllysine-residue (2-methylpropanoyl)transferase] S-(2-methylbutanoyl)dihydrolipoyllysine (R03174, EC 2.3.1.168). Catalysed by 2-oxoisovalerate dehydrogenase E2 component (dihydrolipoyl transacylase): PEM_16855.
- alpha-D-Glucose <=> D-Fructose (R00878, EC 5.3.1.5). Catalysed by xylose isomerase: xylA (PEM_08600).
- D-Fructose <=> D-Fructose 6-phosphate. ATP + D-Fructose <=> ADP + D-Fructose 6-phosphate (R00760, EC 2.7.1.4). Catalysed by fructokinase: PEM_07340.
- D-Fructose 1-phosphate <=> Glycerone phosphate. D-Fructose 1-phosphate <=> Glycerone phosphate + D-Glyceraldehyde (R02568, EC 4.1.2.13). Catalysed by fructose-bisphosphate aldolase, class I: PEM_12040.
- D-Fructose 1-phosphate <=> D-Fructose 1,6-bisphosphate. ATP + D-Fructose 1-phosphate <=> ADP + D-Fructose 1,6-bisphosphate (R13203, EC 2.7.1.56). Catalysed by 1-phosphofructokinase: PEM_08535.
- D-Mannose <=> D-Mannose 6-phosphate. Protein N(pi)-phospho-L-histidine + D-Mannose <=> Protein histidine + D-Mannose 6-phosphate (R02630, EC 2.7.1.191). Catalysed by mannose PTS system EIIA component: PEM_03240.
- D-Fructose <=> D-Fructose 1-phosphate. Protein N(pi)-phospho-L-histidine + D-Fructose <=> Protein histidine + D-Fructose 1-phosphate (R03232, EC 2.7.1.202). Catalysed by fructose PTS system EIIBC or EIIC component: PEM_08540.
- alpha-D-Glucose <=> beta-D-Glucose (R01602, EC 5.1.3.3). Catalysed by aldose 1-epimerase: PEM_08550.
- CTP <=> CMP. CTP + H2O <=> CMP + Diphosphate (R00515, EC 3.6.1.9, 3.6.1.-). Catalysed by nucleoside triphosphate diphosphatase: PEM_12820; nucleoside triphosphate pyrophosphatase: PEM_11895.
- CMP <=> Cytosine. CMP + H2O <=> Cytosine + D-Ribose 5-phosphate (R00510, EC 3.2.2.10). Catalysed by pyrimidine/purine-5'-nucleotide nucleosidase: PEM_05395.
- CMP <=> Cytidine. CMP + H2O <=> Cytidine + Orthophosphate (R00511, EC 3.1.3.5). Catalysed by 5'-nucleotidase: PEM_11025; 5'/3'-nucleotidase: PEM_05795.
- Uracil <=> Cytosine. Cytosine + H2O <=> Uracil + Ammonia (R00974, EC 3.5.4.1). Catalysed by cytosine/creatinine deaminase: PEM_14890.
- CDP <=> CMP. ATP + CMP <=> ADP + CDP (R00512, EC 2.7.4.25). Catalysed by CMP/dCMP kinase: PEM_06770.
- dCTP <=> dUTP. dCTP + H2O <=> dUTP + Ammonia (R02325, EC 3.5.4.13). Catalysed by dCTP deaminase: PEM_11745.
- dUDP <=> dUMP. ATP + dUMP <=> ADP + dUDP (R02098, EC 2.7.4.9). Catalysed by dTMP kinase: PEM_03000.
- L-Serine <=> D-Serine (R00589, EC 5.1.1.10). Catalysed by amino-acid racemase: PEM_16345.
- L-Serine <=> Dehydroalanine. L-Serine <=> Dehydroalanine + H2O (R00590, EC 4.3.1.17). Catalysed by L-serine dehydratase: PEM_12670.
- L-Serine <=> L-Cysteine. L-Serine + Hydrogen sulfide <=> L-Cysteine + H2O (R00891, EC 4.2.1.22). Catalysed by cystathionine beta-synthase: PEM_00980.
- L-Serine <=> 5,10-Methylenetetrahydromethanopterin. L-Serine + 5,6,7,8-Tetrahydromethanopterin <=> 5,10-Methylenetetrahydromethanopterin + Glycine + H2O (R09099, EC 2.1.2.1). Catalysed by glycine hydroxymethyltransferase: glyA.
- Chitin <=> N-Acetyl-D-glucosamine. Chitin + H2O <=> N-Acetyl-D-glucosamine + Chitin (R01206, EC 3.2.1.14). Catalysed by chitinase: PEM_16460.
- N-Acetyl-D-glucosamine <=> N-Acetyl-alpha-D-glucosamine 1-phosphate. N-Acetyl-D-glucosamine + ATP <=> N-Acetyl-alpha-D-glucosamine 1-phosphate + ADP (R08968, EC 2.7.1.162, 2.7.1.-). Catalysed by N-acetylmuramate 1-kinase: PEM_03365.
- Chitin <=> Chitobiose. Chitin + H2O <=> Chitobiose + Chitin (R02334, EC 3.2.1.14). Catalysed by chitinase: PEM_16460.
- Chitobiose <=> N-Acetyl-D-glucosamine. Chitobiose + H2O <=> 2 N-Acetyl-D-glucosamine (R00022, EC 3.2.1.52). Catalysed by beta-N-acetylhexosaminidase: PEM_12270; hexosaminidase: PEM_14720.
- Uroporphyrinogen I <=> Coproporphyrinogen I. Uroporphyrinogen I <=> Coproporphyrinogen I + 4 CO2 (R04972, EC 4.1.1.37). Catalysed by uroporphyrinogen decarboxylase: PEM_12630.
- Heme <=> Heme O. Heme + H2O + trans,trans-Farnesyl diphosphate <=> Heme O + Diphosphate (R07411, EC 2.5.1.141). Catalysed by heme o synthase: PEM_00130.
- Heme O <=> Heme A. Heme O + H2O + 2 Acceptor <=> Heme A + 2 Reduced acceptor (R07412, EC 1.17.99.9). Catalysed by heme a synthase: PEM_00125.
- Hydroxyproline <=> L-1-Pyrroline-3-hydroxy-5-carboxylate. Hydroxyproline + NAD+ <=> L-1-Pyrroline-3-hydroxy-5-carboxylate + NADH + H+ (R03291, EC 1.5.1.2). Catalysed by pyrroline-5-carboxylate reductase: PEM_03145.
- Hydroxyproline <=> L-1-Pyrroline-3-hydroxy-5-carboxylate. Hydroxyproline + NADP+ <=> L-1-Pyrroline-3-hydroxy-5-carboxylate + NADPH + H+ (R03293, EC 1.5.1.2). Catalysed by pyrroline-5-carboxylate reductase: PEM_03145.
- alpha-D-Ribose 1-phosphate <=> D-Ribose 5-phosphate (R01057, EC 5.4.2.2). Catalysed by phosphomannomutase / phosphoglucomutase: PEM_01065.
- UMP <=> UTP. UTP + H2O <=> UMP + Diphosphate (R00662, EC 3.6.1.9, 3.6.1.-). Catalysed by nucleoside triphosphate diphosphatase: PEM_12820; nucleoside triphosphate pyrophosphatase: PEM_11895.
- UMP <=> Uridine. UMP + H2O <=> Uridine + Orthophosphate (R00963, EC 3.1.3.5). Catalysed by 5'-nucleotidase: PEM_11025; 5'/3'-nucleotidase: PEM_05795.
- UMP <=> Uracil. UMP + Diphosphate <=> Uracil + 5-Phospho-alpha-D-ribose 1-diphosphate (R00966, EC 2.4.2.9). Catalysed by uracil phosphoribosyltransferase: PEM_06280.
- UMP <=> Uracil. UMP + H2O <=> Uracil + D-Ribose 5-phosphate (R12955, EC 3.2.2.10). Catalysed by pyrimidine/purine-5'-nucleotide nucleosidase: PEM_05395.
- Riboflavin <=> FMN. FMN + H2O <=> Riboflavin + Orthophosphate (R00548, EC 3.1.3.102, 3.1.3.2). Catalysed by acid phosphatase (class A): PEM_18560; FMN hydrolase / 5-amino-6-(5-phospho-D-ribitylamino)uracil phosphatase: PEM_19960.
- Thiamin diphosphate <=> Thiamin monophosphate. Thiamin diphosphate + H2O <=> Thiamin monophosphate + Orthophosphate (R00615, EC 3.6.1.-). Catalysed by ribosome biogenesis GTPase / thiamine phosphate phosphatase: rsgA.
- Thiamin diphosphate <=> Thiamin triphosphate. Thiamin diphosphate + ADP <=> Thiamin triphosphate + AMP (R11319, EC 2.7.4.3). Catalysed by adenylate kinase: PEM_14090.
- 1-Phosphatidyl-D-myo-inositol <=> Inositol 1-phosphate. 1-Phosphatidyl-D-myo-inositol + H2O <=> Inositol 1-phosphate + 1,2-Diacyl-sn-glycerol (R03332, EC 3.1.4.3). Catalysed by phospholipase C: PEM_05955.
- Inositol 1-phosphate <=> myo-Inositol. Inositol 1-phosphate + H2O <=> myo-Inositol + Orthophosphate (R01185, EC 3.1.3.25). Catalysed by myo-inositol-1(or 4)-monophosphatase: PEM_16130.
- Menaquinone <=> Menaquinol. Menaquinone + H+ + NADH <=> Menaquinol + NAD+ (R02964, EC 1.6.5.2). Catalysed by NAD(P)H dehydrogenase (quinone): PEM_15690; NAD(P)H dehydrogenase (quinone): PEM_02115.
- 2-Polyprenyl-6-methoxyphenol <=> 2-Polyprenyl-6-methoxy-1,4-benzoquinone. 2-Polyprenyl-6-methoxyphenol + Oxygen <=> 2-Polyprenyl-6-methoxy-1,4-benzoquinone + H2O (R08773, EC 1.14.13.-). Catalysed by 2-octaprenyl-6-methoxyphenol hydroxylase: PEM_01935.
- 2-Polyprenyl-6-methoxy-1,4-benzoquinone <=> 2-Polyprenyl-3-methyl-6-methoxy-1,4-benzoquinone. 2-Polyprenyl-6-methoxy-1,4-benzoquinone + S-Adenosyl-L-methionine <=> 2-Polyprenyl-3-methyl-6-methoxy-1,4-benzoquinone + S-Adenosyl-L-homocysteine (R08774). Catalysed by demethylmenaquinone methyltransferase / 2-methoxy-6-polyprenyl-1,4-benzoquinol methylase: PEM_14885.
- 2-Polyprenyl-3-methyl-6-methoxy-1,4-benzoquinone <=> 2-Polyprenyl-3-methyl-5-hydroxy-6-methoxy-1,4-benzoquinone. 2-Polyprenyl-3-methyl-6-methoxy-1,4-benzoquinone + Reduced acceptor + Oxygen <=> 2-Polyprenyl-3-methyl-5-hydroxy-6-methoxy-1,4-benzoquinone + Acceptor + H2O (R08775, EC 1.14.13.-). Catalysed by 3-demethoxyubiquinol 3-hydroxylase: PEM_01940.
- Links Ubiquinol and Ubiquinone. 2 Ubiquinol + Oxygen + 4 H+ <=> 2 Ubiquinone + 2 H2O + 4 H+ (R11325, EC 7.1.1.7). Catalysed by cytochrome bd ubiquinol oxidase subunit II: cydB (PEM_15945), cydB (PEM_17790).
- Links Ubiquinol and Ubiquinone. 2 Ubiquinol + Oxygen + 8 H+ <=> 2 Ubiquinone + 2 H2O + 8 H+ (R11335, EC 7.1.1.3). Catalysed by cytochrome o ubiquinol oxidase subunit II: cyoA (PEM_04150), cyoA (PEM_17120); cytochrome o ubiquinol oxidase subunit I: cyoB (PEM_04155), cyoB (PEM_17115).
- meso-2,6-Diaminoheptanedioate <=> UDP-N-acetylmuramoyl-L-alanyl-gamma-D-glutamyl-meso-2,6-diaminopimelate. ATP + UDP-N-acetylmuramoyl-L-alanyl-D-glutamate + meso-2,6-Diaminoheptanedioate <=> ADP + Orthophosphate + UDP-N-acetylmuramoyl-L-alanyl-gamma-D-glutamyl-meso-2,6-diaminopimelate (R02788, EC 6.3.2.13). Catalysed by UDP-N-acetylmuramoyl-L-alanyl-D-glutamate--2,6-diaminopimelate ligase: PEM_01590.
- UDP-N-acetylmuramoyl-L-alanyl-gamma-D-glutamyl-meso-2,6-diaminopimelate <=> UDP-N-acetylmuramoyl-L-alanyl-D-glutamyl-6-carboxy-L-lysyl-D-alanyl-D-alanine. ATP + UDP-N-acetylmuramoyl-L-alanyl-gamma-D-glutamyl-meso-2,6-diaminopimelate + D-Alanyl-D-alanine <=> ADP + Orthophosphate + UDP-N-acetylmuramoyl-L-alanyl-D-glutamyl-6-carboxy-L-lysyl-D-alanyl-D-alanine (R04617, EC 6.3.2.10). Catalysed by UDP-N-acetylmuramoyl-tripeptide--D-alanyl-D-alanine ligase: PEM_01595.
- UDP-N-acetylmuramoyl-L-alanyl-D-glutamyl-6-carboxy-L-lysyl-D-alanyl-D-alanine <=> Undecaprenyl-diphospho-N-acetylmuramoyl-L-alanyl-D-glutamyl-meso-2,6-diaminopimeloyl-D-alanyl-D-alanine. UDP-N-acetylmuramoyl-L-alanyl-D-glutamyl-6-carboxy-L-lysyl-D-alanyl-D-alanine + di-trans,poly-cis-Undecaprenyl phosphate <=> UMP + Undecaprenyl-diphospho-N-acetylmuramoyl-L-alanyl-D-glutamyl-meso-2,6-diaminopimeloyl-D-alanyl-D-alanine (R05630, EC 2.7.8.13). Catalysed by phospho-N-acetylmuramoyl-pentapeptide-transferase: PEM_01600.
- Undecaprenyl-diphospho-N-acetylmuramoyl-L-alanyl-D-glutamyl-meso-2,6-diaminopimeloyl-D-alanyl-D-alanine <=> Undecaprenyl-diphospho-N-acetylmuramoyl-(N-acetylglucosamine)-L-alanyl-D-glutamyl-meso-2,6-diaminopimeloyl-D-alanyl-D-alanine. Undecaprenyl-diphospho-N-acetylmuramoyl-L-alanyl-D-glutamyl-meso-2,6-diaminopimeloyl-D-alanyl-D-alanine + UDP-N-acetyl-alpha-D-glucosamine <=> Undecaprenyl-diphospho-N-acetylmuramoyl-(N-acetylglucosamine)-L-alanyl-D-glutamyl-meso-2,6-diaminopimeloyl-D-alanyl-D-alanine + UDP (R05032, EC 2.4.1.227). Catalysed by UDP-N-acetylglucosamine--N-acetylmuramyl-(pentapeptide) pyrophosphoryl-undecaprenol N-acetylglucosamine transferase: murG (PEM_01610).
- UDP-glucose <=> D-Glucose 1-phosphate. UDP-glucose + H2O <=> UMP + D-Glucose 1-phosphate (R00287, EC 3.6.1.9). Catalysed by nucleoside triphosphate diphosphatase: PEM_12820.
- Sucrose <=> D-Glucose + D-Fructose. Sucrose + H2O <=> D-Fructose + D-Glucose (R00801, EC 3.2.1.20). Catalysed by alpha-glucosidase: PEM_03585.
- alpha,alpha'-Trehalose 6-phosphate <=> alpha,alpha-Trehalose. alpha,alpha'-Trehalose 6-phosphate + H2O <=> alpha,alpha-Trehalose + Orthophosphate (R02778, EC 3.1.3.12). Catalysed by trehalose 6-phosphate phosphatase: otsB (PEM_13385).
- Cellobiose <=> D-Glucose. Cellobiose + H2O <=> 2 D-Glucose (R00306, EC 3.2.1.21). Catalysed by beta-glucosidase: PEM_00190.
- Cellodextrin <=> Cellobiose. Cellodextrin + (n-2) H2O <=> (n-2) D-Glucose + Cellobiose (R02887, EC 3.2.1.21). Catalysed by beta-glucosidase: PEM_00190.
- beta-D-Glucoside <=> D-Glucose. beta-D-Glucoside + H2O <=> D-Glucose + ROH (R03527, EC 3.2.1.21). Catalysed by beta-glucosidase: PEM_00190.
- O-Succinyl-L-homoserine <=> 2-Oxobutanoate. O-Succinyl-L-homoserine + H2O <=> 2-Oxobutanoate + Succinate + Ammonia (R00999, EC 2.5.1.48). Catalysed by cystathionine gamma-synthase: metB.
- O-Succinyl-L-homoserine <=> L-Homocysteine. O-Succinyl-L-homoserine + Hydrogen sulfide <=> L-Homocysteine + Succinate (R01288, EC 2.5.1.48). Catalysed by cystathionine gamma-synthase: metB.
- (Indol-3-yl)acetamide <=> Indole-3-acetate. (Indol-3-yl)acetamide + H2O <=> Indole-3-acetate + Ammonia (R03096, EC 3.5.1.4). Catalysed by amidase: PEM_02475.
- L-Formylkynurenine <=> Formylanthranilate. L-Formylkynurenine + H2O <=> Formylanthranilate + L-Alanine (R03936, EC 3.7.1.3). Catalysed by kynureninase: kynU.
- Anthranilate <=> L-Kynurenine. L-Kynurenine + H2O <=> Anthranilate + L-Alanine (R00987, EC 3.7.1.3). Catalysed by kynureninase: kynU.
- Nicotinate D-ribonucleotide <=> Nicotinate. Nicotinate D-ribonucleotide + Diphosphate + ADP + Orthophosphate <=> Nicotinate + 5-Phospho-alpha-D-ribose 1-diphosphate + ATP + H2O + H+ (R01724, EC 6.3.4.21). Catalysed by nicotinate phosphoribosyltransferase: pncB (PEM_01320).
- Nicotinate <=> Nicotinamide. Nicotinamide + H2O <=> Nicotinate + Ammonia (R01268, EC 3.5.1.19). Catalysed by nicotinamidase/pyrazinamidase: PEM_19585.
- Nicotinate D-ribonucleotide <=> Deamino-NAD+. Deamino-NAD+ + H2O <=> AMP + Nicotinate D-ribonucleotide (R03004, EC 3.6.1.22, 3.6.1.9). Catalysed by NAD+ diphosphatase: PEM_16605; nucleoside triphosphate diphosphatase: PEM_12820.
- Nicotinate D-ribonucleotide <=> Nicotinate D-ribonucleoside. Nicotinate D-ribonucleotide + H2O <=> Nicotinate D-ribonucleoside + Orthophosphate (R03346, EC 3.1.3.5). Catalysed by 5'-nucleotidase: PEM_11025; 5'/3'-nucleotidase: PEM_05795.
- NAD+ <=> NADP+. ATP + NAD+ <=> ADP + NADP+ (R00104, EC 2.7.1.23). Catalysed by NAD+ kinase: PEM_11030.
- NAD+ <=> NADP+. NADPH + NAD+ + H+ <=> NADP+ + NADH + H+ (R13176, EC 7.1.1.1). Catalysed by proton-translocating NAD(P)+ transhydrogenase subunit beta: PEM_02080.
- dGDP <=> dGTP. dGTP + Pyruvate <=> dGDP + Phosphoenolpyruvate (R01858, EC 2.7.1.40). Catalysed by pyruvate kinase: pyk.
- dGDP <=> dGMP. ATP + dGMP <=> ADP + dGDP (R02090, EC 2.7.4.8). Catalysed by guanylate kinase: PEM_13870.
- dCDP <=> dCMP. ATP + dCMP <=> ADP + dCDP (R01665, EC 2.7.4.25). Catalysed by CMP/dCMP kinase: PEM_06770.
- 4-Methyl-2-oxopentanoate <=> L-Leucine. L-Leucine + H2O + NAD+ <=> 4-Methyl-2-oxopentanoate + Ammonia + NADH + H+ (R01088, EC 1.4.1.9). Catalysed by leucine dehydrogenase: PEM_12195.
- Links Enzyme N6-(lipoyl)lysine + 4-Methyl-2-oxopentanoate and [Dihydrolipoyllysine-residue (2-methylpropanoyl)transferase] S-(3-methylbutanoyl)dihydrolipoyllysine. 4-Methyl-2-oxopentanoate + Enzyme N6-(lipoyl)lysine <=> [Dihydrolipoyllysine-residue (2-methylpropanoyl)transferase] S-(3-methylbutanoyl)dihydrolipoyllysine + CO2 (R01702, EC 1.2.4.4). Catalysed by 2-oxoisovalerate dehydrogenase E1 component subunit alpha: pdhA; 2-oxoisovalerate dehydrogenase E1 component subunit beta: PEM_16845; 2-oxoisovalerate dehydrogenase E1 component: PEM_11215.
- L-Alanine <=> D-Alanine (R00401, EC 5.1.1.1). Catalysed by alanine racemase: alr (PEM_00765).
- Formate <=> CO2. Formate + NAD+ <=> H+ + CO2 + NADH (R00519, EC 1.17.1.9). Catalysed by formate dehydrogenase major subunit: PEM_13875, fdnG (PEM_13880); formate dehydrogenase iron-sulfur subunit: fdxH (PEM_13885); formate dehydrogenase subunit gamma: PEM_13890.
- 4-Guanidinobutanamide <=> 4-Guanidinobutanoate. 4-Guanidinobutanamide + H2O <=> 4-Guanidinobutanoate + Ammonia (R03180, EC 3.5.1.4). Catalysed by amidase: PEM_02475.
- L-Arginine <=> D-Arginine (R00567, EC 5.1.1.10). Catalysed by amino-acid racemase: PEM_16345.
- 4-Guanidinobutanal <=> 4-Guanidinobutanoate. 4-Guanidinobutanal + NAD+ + H2O <=> 4-Guanidinobutanoate + NADH + H+ (R03177, EC 1.2.1.54). Catalysed by 4-guanidinobutyraldehyde dehydrogenase / NAD-dependent aldehyde dehydrogenase: PEM_05165.
- Indole <=> L-Tryptophan. L-Serine + Indole <=> L-Tryptophan + H2O (R00674, EC 4.2.1.20). Catalysed by tryptophan synthase alpha chain: PEM_11610.
- Pyridoxal phosphate <=> Pyridoxamine phosphate. Pyridoxamine phosphate + H2O + Oxygen <=> Pyridoxal phosphate + Ammonia + Hydrogen peroxide (R00277, EC 1.4.3.5). Catalysed by pyridoxamine 5'-phosphate oxidase: pdxH.
- Pyridoxamine phosphate <=> Pyridoxamine. ATP + Pyridoxamine <=> ADP + Pyridoxamine phosphate (R02493, EC 2.7.1.35). Catalysed by pyridoxine kinase: PEM_06550.
- D-Glucono-1,5-lactone <=> D-Glucose. D-Glucose + Ubiquinone <=> D-Glucono-1,5-lactone + Ubiquinol (R06620, EC 1.1.5.2). Catalysed by quinoprotein glucose dehydrogenase: PEM_10895.
- O-Phospho-L-serine <=> L-Cysteine. O-Phospho-L-serine + Hydrogen sulfide <=> L-Cysteine + Orthophosphate (R07274, EC 2.5.1.47). Catalysed by cysteine synthase: cysK, PEM_15040.
- Thymidine <=> dTMP. ATP + Thymidine <=> ADP + dTMP (R01567, EC 2.7.1.21). Catalysed by thymidine kinase: PEM_18605.
- dTTP <=> dTMP. dTTP + H2O <=> dTMP + Diphosphate (R11323, EC 3.6.1.9, 3.6.1.-). Catalysed by nucleoside triphosphate diphosphatase: PEM_12820; nucleoside triphosphate pyrophosphatase: PEM_11895.
- dTMP <=> Thymine. dTMP + H2O <=> Thymine + 2-Deoxy-D-ribose 1-phosphate (R12956, EC 3.2.2.10). Catalysed by pyrimidine/purine-5'-nucleotide nucleosidase: PEM_05395.
- Thymidine <=> dTMP. dTMP + H2O <=> Thymidine + Orthophosphate (R01569, EC 3.1.3.5). Catalysed by 5'-nucleotidase: PEM_11025; 5'/3'-nucleotidase: PEM_05795.
- 7,8-Diaminononanoate <=> 8-Amino-7-(carboxyamino)nonanoate. 7,8-Diaminononanoate + CO2 <=> 8-Amino-7-(carboxyamino)nonanoate (R12933, EC 6.3.3.3). Catalysed by dethiobiotin synthetase: bioD.
- 3-Hydroxypimeloyl-CoA <=> 3-Oxopimeloyl-CoA. 3-Hydroxypimeloyl-CoA + NAD+ <=> 3-Oxopimeloyl-CoA + NADH + H+ (R05305, EC 1.1.1.35). Catalysed by 3-hydroxyacyl-CoA dehydrogenase / enoyl-CoA hydratase / 3-hydroxybutyryl-CoA epimerase: PEM_12340; 3-hydroxyacyl-CoA dehydrogenase: PEM_06815.
- 3-Oxopimeloyl-CoA <=> Glutaryl-CoA. 3-Oxopimeloyl-CoA + CoA <=> Glutaryl-CoA + Acetyl-CoA (R05586, EC 2.3.1.16). Catalysed by acetyl-CoA acyltransferase: PEM_06810.
- Biotin <=> Biotinyl-5'-AMP. ATP + Biotin <=> Diphosphate + Biotinyl-5'-AMP (R01074, EC 6.3.4.15). Catalysed by BirA family transcriptional regulator, biotin operon repressor / biotin---[acetyl-CoA-carboxylase] ligase: PEM_19805.
- Biotinyl-5'-AMP <=> Holo-[carboxylase]. Biotinyl-5'-AMP + Apo-[carboxylase] <=> AMP + Holo-[carboxylase] (R05145, EC 6.3.4.15). Catalysed by BirA family transcriptional regulator, biotin operon repressor / biotin---[acetyl-CoA-carboxylase] ligase: PEM_19805.
- HCO3- <=> CO2. HCO3- + H+ <=> CO2 + H2O (R10092, EC 4.2.1.1). Catalysed by carbonic anhydrase: PEM_10985.
- Maltose <=> D-Glucose. Maltose + H2O <=> 2 D-Glucose (R00028, EC 3.2.1.20). Catalysed by alpha-glucosidase: PEM_03585.
- S-Adenosyl-L-homocysteine <=> S-Inosyl-L-homocysteine. S-Adenosyl-L-homocysteine + H2O <=> S-Inosyl-L-homocysteine + Ammonia (R00193, EC 3.5.4.28). Catalysed by 5-methylthioadenosine/S-adenosylhomocysteine deaminase: PEM_16100.
- Tetrahydrobiopterin <=> 4a-Hydroxytetrahydrobiopterin. L-Phenylalanine + Tetrahydrobiopterin + Oxygen <=> L-Tyrosine + 4a-Hydroxytetrahydrobiopterin (R07211, EC 1.14.16.1). Catalysed by phenylalanine-4-hydroxylase: PEM_18535.
- 4a-Hydroxytetrahydrobiopterin <=> Dihydrobiopterin. 4a-Hydroxytetrahydrobiopterin <=> Dihydrobiopterin + H2O (R04734, EC 4.2.1.96). Catalysed by 4a-hydroxytetrahydrobiopterin dehydratase: PEM_11390.
- Tetrahydrobiopterin <=> 7,8-Dihydrobiopterin. Tetrahydrobiopterin + NADP+ <=> 7,8-Dihydrobiopterin + NADPH + H+ (R11765, EC 1.5.1.3). Catalysed by dihydrofolate reductase: PEM_01880.
- Naringenin <=> Naringenin 7-O-beta-D-glucoside. Naringenin 7-O-beta-D-glucoside + H2O <=> Naringenin + beta-D-Glucose (R13081, EC 3.2.1.21). Catalysed by beta-glucosidase: PEM_00190.
- (S)-4-Hydroxymandelonitrile <=> Dhurrin. Dhurrin + H2O <=> (S)-4-Hydroxymandelonitrile + beta-D-Glucose (R10035, EC 3.2.1.21). Catalysed by beta-glucosidase: PEM_00190.
- Reduced FMN <=> FMN. Reduced FMN + NADP+ <=> FMN + NADPH + H+ (R05706, EC 1.5.1.38). Catalysed by FMN reductase: msuE.
- S-(Hydroxymethyl)glutathione <=> S-Formylglutathione. S-(Hydroxymethyl)glutathione + NAD+ <=> S-Formylglutathione + NADH + H+ (R06983, EC 1.1.1.284). Catalysed by S-(hydroxymethyl)glutathione dehydrogenase / alcohol dehydrogenase: PEM_14495.
- S-Formylglutathione <=> Formate. S-Formylglutathione + H2O <=> Formate + Glutathione (R00527, EC 3.1.2.12). Catalysed by S-formylglutathione hydrolase: fghA (PEM_14485).
- Molybdoenzyme molybdenum cofactor <=> Guanylyl molybdenum cofactor. Molybdoenzyme molybdenum cofactor + GTP <=> Guanylyl molybdenum cofactor + Diphosphate (R11581, EC 2.7.7.77). Catalysed by molybdenum cofactor guanylyltransferase: PEM_09605.
- Molybdoenzyme molybdenum cofactor <=> Cytidylyl molybdenum cofactor. Molybdoenzyme molybdenum cofactor + CTP <=> Cytidylyl molybdenum cofactor + Diphosphate (R11582, EC 2.7.7.76). Catalysed by molybdenum cofactor cytidylyltransferase: PEM_08315.
- Propanoate <=> Propanoyl-CoA. ATP + Propanoate + CoA <=> AMP + Diphosphate + Propanoyl-CoA (R00925, EC 6.2.1.1, 6.2.1.17). Catalysed by acetyl-CoA synthetase: acs; propionyl-CoA synthetase: prpE (PEM_02515).
- D-Galactosamine 6-phosphate <=> D-Tagatose 6-phosphate. D-Galactosamine 6-phosphate + H2O <=> D-Tagatose 6-phosphate + Ammonia (R08365, EC 3.5.99.-). Catalysed by D-galactosamine 6-phosphate deaminase/isomerase: PEM_17245.
- D-Tagatose 6-phosphate <=> D-Tagatose 1,6-bisphosphate. D-Tagatose 6-phosphate + ATP <=> D-Tagatose 1,6-bisphosphate + ADP (R03236, EC 2.7.1.11). Catalysed by ATP-dependent phosphofructokinase / diphosphate-dependent phosphofructokinase: PEM_14095.
- D-Tagatose 1,6-bisphosphate <=> D-Glyceraldehyde 3-phosphate. D-Tagatose 1,6-bisphosphate <=> Glycerone phosphate + D-Glyceraldehyde 3-phosphate (R01069, EC 4.1.2.40). Catalysed by D-tagatose-1,6-bisphosphate aldolase subunit GatZ/KbaZ: PEM_17255.
- myo-Inositol 4-phosphate <=> myo-Inositol. myo-Inositol 4-phosphate + H2O <=> myo-Inositol + Orthophosphate (R01186, EC 3.1.3.25). Catalysed by myo-inositol-1(or 4)-monophosphatase: PEM_16130.
- N-Carbamoylputrescine <=> Putrescine. N-Carbamoylputrescine + H2O <=> Putrescine + CO2 + Ammonia (R01152, EC 3.5.1.53). Catalysed by N-carbamoylputrescine amidase: PEM_06750.
- 4-Aminobutyraldehyde <=> 4-Aminobutanoate. 4-Aminobutyraldehyde + NAD+ + H2O <=> 4-Aminobutanoate + NADH + H+ (R02549, EC 1.2.1.-). Catalysed by 4-guanidinobutyraldehyde dehydrogenase / NAD-dependent aldehyde dehydrogenase: PEM_05165.
